One subsystem of iCN718 strain model 470.3351, a genome-scale metabolic model of Acinetobacter baumannii strain 470.3351: 3 reactions.

1. L-glutamine transport via diffusion
   L-Glutamine [extracellular space] -> L-Glutamine [cytosol]

2. L-glutamine transport via ABC system, EC 3.6.3.21
   ATP C10H12N5O13P3 [cytosol] + L-Glutamine [extracellular space] + H2O [cytosol] -> ADP C10H12N5O10P2 [cytosol] + L-Glutamine [cytosol] + H+ [cytosol] + Phosphate [cytosol]

3. L glutamine reversible transport via proton symport
   L-Glutamine [extracellular space] + H+ [extracellular space] -> L-Glutamine [cytosol] + H+ [cytosol]

Subsystem: GLN transport